Organism: Bos taurus
Category: Metabolic

## Summary
A triglyceride (TG, triacylglycerol, TAG, or triacylglyceride) is an ester derived from glycerol and three fatty acids. Triglycerides are the main constituents of body fat in humans and other animals, as well as vegetable fat. They are also present in the blood to enable the bidirectional transference of adipose fat and blood glucose from the liver, and are a major component of human skin oils (Wikipedia). De novo biosynthesis of triglycerides is also known as the phosphatidic acid pathway, and it is mainly associated with the liver and adipose tissue. All membrane-localized enzymes are coloured dark green in the image. First, dihydroxyacetone phosphate (or glycerone phosphate) from glycolysis is used by the cytosolic enzyme glycerol-3-phosphate dehydrogenase [NAD(+)] to synthesize sn-glycerol 3-phosphate. Second, the mitochondrial outer membrane enzyme glycerol-3-phosphate acyltransferase esterifies an acyl-group to the sn-1 position of sn-glycerol 3-phosphate to form 1-acyl-sn-glycerol 3-phosphate (lysophosphatidic acid or LPA). The next three steps are localized to the endoplasmic reticulum membrane. The enzyme 1-acyl-sn-glycerol-3-phosphate acyltransferase converts LPA into phosphatidic acid (1,2-diacyl-sn-glycerol 3-phosphate) by esterifying an acyl-group to the sn-2 position of the glycerol backbone. Next, magnesium-dependent phosphatidate phosphatase catalyzes the conversion of phosphatidic acid into diacylglycerol. Last, the enzyme diacylglycerol O-acyltransferase synthesizes triacylglycerol from diacylglycerol and a fatty acyl-CoA.

## Proteins
Glycerol-3-phosphate dehydrogenase [NAD(+)], cytoplasmic (GPD1, Q5EA88); Dihydroxyacetone phosphate acyltransferase (GNPAT, A4IF87); Lipin 1 (LPIN1, E1BPE8); Diacylglycerol O-acyltransferase 1 (DGAT1, Q8MK44); 1-acyl-sn-glycerol-3-phosphate acyltransferase alpha (AGPAT1, Q95JH2)

## Metabolites
Coenzyme A; DG(20:3(8Z,11Z,14Z)/20:3(8Z,11Z,14Z)/0:0); Dihomo-gamma-Linolenoyl-CoA; Dihydroxyacetone phosphate; Erucoyl-CoA; Glycerol 3-phosphate; Hydrogen Ion; LPA(20:3(8Z,11Z,14Z)/0:0); NAD; NADH; PA(20:3(8Z,11Z,14Z)/20:3(8Z,11Z,14Z)); Phosphate; TG(20:3(8Z,11Z,14Z)/20:3(8Z,11Z,14Z)/22:1(13Z)); Water

## Reactions and transport
1. NADH + Dihydroxyacetone phosphate + Hydrogen Ion => NAD + Glycerol 3-phosphate; enzyme: Glycerol-3-phosphate dehydrogenase [NAD(+)], cytoplasmic (GPD1)
2. Dihomo-gamma-Linolenoyl-CoA + Glycerol 3-phosphate => Coenzyme A + LPA(20:3(8Z,11Z,14Z)/0:0); enzyme: Dihydroxyacetone phosphate acyltransferase (GNPAT)
3. Transport: LPA(20:3(8Z,11Z,14Z)/0:0) [Mitochondrial Outer Membrane] => LPA(20:3(8Z,11Z,14Z)/0:0) [Endoplasmic Reticulum Membrane]
4. Dihomo-gamma-Linolenoyl-CoA + LPA(20:3(8Z,11Z,14Z)/0:0) => Coenzyme A + PA(20:3(8Z,11Z,14Z)/20:3(8Z,11Z,14Z)); enzyme: 1-acyl-sn-glycerol-3-phosphate acyltransferase alpha (AGPAT1)
5. Water + PA(20:3(8Z,11Z,14Z)/20:3(8Z,11Z,14Z)) => DG(20:3(8Z,11Z,14Z)/20:3(8Z,11Z,14Z)/0:0) + Phosphate; enzyme: Lipin 1 (LPIN1)
6. DG(20:3(8Z,11Z,14Z)/20:3(8Z,11Z,14Z)/0:0) + Erucoyl-CoA => Coenzyme A + TG(20:3(8Z,11Z,14Z)/20:3(8Z,11Z,14Z)/22:1(13Z)); enzyme: Diacylglycerol O-acyltransferase 1 (DGAT1)

## Linked pathways
Glycolysis via Dihydroxyacetone phosphate

Pathway: De Novo Triacylglycerol Biosynthesis TG(20:3(8Z,11Z,14Z)/20:3(8Z,11Z,14Z)/22:1(13Z)) (SMP0076701, PW077717)